SRR9220536.asm1 (Gibbons-Lab/2021_microbiome_course_data): PEP-dependent transporter
Organism: an organism or community that the file does not name
5 reactions and 12 genes.
The model file names no subsystems; reactions are grouped by the subsystem or pathway that their identifiers have in BiGG, VMH, KEGG or MetaCyc, so a group may be only a fragment of its pathway.

1. CELLBpts_2
   Cellobiose [extracellular space] + 2 H+ [cytosol] + Phosphoenolpyruvate [cytosol] -> Cellobiose 6 phosphate C12H21O14P [cytosol] + Pyruvate [cytosol]
   Genes: k141_65_126 or (k141_65_126 and k141_65_127) or (k141_65_125 and k141_65_126 and k141_65_127)

2. DACHpts
   Diacetylchitobiose [extracellular space] + Phosphoenolpyruvate [cytosol] -> Diacetylchitobiose-6-phosphate [cytosol] + Pyruvate [cytosol]
   Genes: k141_65_125 and k141_65_126

3. GLCADpts
   Alpha D-glucose [extracellular space] + Phosphoenolpyruvate [cytosol] -> Alpha-D-glucose 6 phosphate [cytosol] + Pyruvate [cytosol]
   Genes: k141_105_49 or k141_111_19 or (k141_111_19 and k141_169_82) or (k141_169_82 and k141_65_10)

4. D-sorbitol transport via PEP:Pyr PTS (SBTpts)
   Phosphoenolpyruvate [cytosol] + D-Sorbitol [extracellular space] -> Pyruvate [cytosol] + D-Sorbitol 6-phosphate [cytosol]
   Genes: k141_169_83 or (k141_137_296 and k141_137_297) or (k141_137_296 and k141_137_297 and k141_137_298)

5. TGTpts
   Phosphoenolpyruvate [cytosol] + Tagatose [extracellular space] -> Pyruvate [cytosol] + D-Tagatose 6-phosphate [cytosol]
   Genes: k141_70_100